Path2Models BMID000000141384: Butanoate metabolism
Organism: Thermanaerovibrio acidaminovorans (strain ATCC 49978 / DSM 6589 / Su883)
7 reactions and 27 genes.
The model assigns no subsystems; reactions are grouped by the KEGG pathway of their KEGG reaction, so a group may be only a fragment of its pathway. Arrows are two-way because the pipeline did not curate directions.

1. ATP:butanoate 1-phosphotransferase, EC 2.7.2.7
   ATP + butyrate ⇌ butanoyl phosphate(2-) + ADP  (intracellular)
   Genes: Taci_0258 or Taci_0454 or Taci_0590 or Taci_0591 or MetaCyc_GH4K_454_MONOMER or MetaCyc_GH4K_593_MONOMER or MetaCyc_GH4K_594_MONOMER or MetaCyc_GH4K_258_MONOMER

2. butanoyl-CoA:phosphate butanoyltransferase, EC 2.3.1.19
   CoA + butanoyl phosphate(2-) ⇌ butanoyl-CoA + phosphate  (intracellular)
   Genes: Taci_0376 or Taci_0453 or MetaCyc_GH4K_376_MONOMER or MetaCyc_GH4K_453_MONOMER

3. R03937, EC 4.2.1.-
   4 H(+) + H2O + trans-glutaconyl-CoA ⇌ 3 H(+) + 2-Hydroxyglutaryl-CoA  (intracellular)
   Genes: MetaCyc_GH4K_254_MONOMER

4. Glutaconyl-1-CoA carboxy-lyase, EC 1.3.8.6, 4.1.1.70
   H(+) + trans-glutaconyl-CoA ⇌ CO(2) + crotonoyl-CoA(4-)  (intracellular)
   Genes: MetaCyc_GH4K_241_MONOMER or MetaCyc_GH4K_294_MONOMER

5. pyruvate:pyruvate acetaldehydetransferase (decarboxylating), EC 2.2.1.6, 4.1.3.18
   H(+) + 2 pyruvate ⇌ CO(2) + 2-acetyllactate  (intracellular)
   Genes: Taci_1607 or Taci_1613 or MetaCyc_GH4K_1668_MONOMER or MetaCyc_GH4K_1674_MONOMER

6. pyruvate:ferredoxin 2-oxidoreductase (CoA-acetylating), EC 1.2.7.-, 1.2.7.1
   H(+) + CO(2) + reduced ferredoxin + acetyl-CoA(4-) ⇌ CoA + oxidized ferredoxin + pyruvate  (intracellular)
   Genes: Taci_1437 or Taci_1436 or MetaCyc_GH4K_378_MONOMER or MetaCyc_GH4K_588_MONOMER or MetaCyc_GH4K_619_MONOMER or MetaCyc_GH4K_993_MONOMER or MetaCyc_GH4K_1484_MONOMER

7. Acetyl-CoA:formate C-acetyltransferase, EC 1.97.1.4, 2.3.1.54
   CoA + pyruvate ⇌ acetyl-CoA(4-) + formate  (intracellular)
   Genes: Taci_1437 or MetaCyc_GH4K_1485_MONOMER

Genes: Taci_1607, Taci_1613, MetaCyc_GH4K_1668_MONOMER, MetaCyc_GH4K_1674_MONOMER, Taci_1437, MetaCyc_GH4K_1485_MONOMER, Taci_0376, Taci_0453, MetaCyc_GH4K_376_MONOMER, MetaCyc_GH4K_453_MONOMER, Taci_0258, Taci_0454, Taci_0590, Taci_0591, MetaCyc_GH4K_454_MONOMER, MetaCyc_GH4K_593_MONOMER, MetaCyc_GH4K_594_MONOMER, MetaCyc_GH4K_258_MONOMER, Taci_1436, MetaCyc_GH4K_378_MONOMER, MetaCyc_GH4K_588_MONOMER, MetaCyc_GH4K_619_MONOMER, MetaCyc_GH4K_993_MONOMER, MetaCyc_GH4K_1484_MONOMER, MetaCyc_GH4K_254_MONOMER, MetaCyc_GH4K_241_MONOMER, MetaCyc_GH4K_294_MONOMER